Alternate Carbon, Ascorbate and Aldarate Metabolism in an organism or community that the file does not name
Subsystem of 17514 (SBRG/Pseudomonas_putida_GEMs), a genome-scale metabolic model of an organism or community that the file does not name. It holds 4 reactions and 4 genes.
The model file names no subsystems; reactions are grouped by the subsystem or pathway that their identifiers have in BiGG, VMH, KEGG or MetaCyc, so a group may be only a fragment of its pathway.

reaction | equation | compartment | EC | gene rule | PMID
DKGLCNR3: 2 5 diketo D gluconate reductase | 2,5-diketo-D-gluconate + H+ + Nicotinamide adenine dinucleotide phosphate - reduced => 2-Dehydro-D-gluconate + Nicotinamide adenine dinucleotide phosphate | cytosol | - | PP_2368 | -
5DH4DGLCD: 5 dehydro 4 deoxyglucarate dehydratase decarboxylating | 5-Dehydro-4-deoxy-D-glucarate + H+ => 2 5 Dioxopentanoate + CO2 + H2O | cytosol | 4.2.1.41 | kdgD | -
DOPDH: ketoglutarate semialdehyde dehydrogenase | 2 5 Dioxopentanoate + H2O + Nicotinamide adenine dinucleotide phosphate <=> 2-Oxoglutarate + 2 H+ + Nicotinamide adenine dinucleotide phosphate - reduced | cytosol | 1.2.1.26 | PP_1256 | -
GALURDH: galacturonate dehydrogenase | D-Galacturonate + H2O + Nicotinamide adenine dinucleotide <=> D-Galactarate + 2 H+ + Nicotinamide adenine dinucleotide - reduced | cytosol | 1.1.1.203 | udh | -

Genes: PP_2368, PP_1256, kdgD, udh